A KEGG organism pathway
Organism: Dolichospermum sp. DET69 (Prokaryotes > Bacteria > Cyanobacteriota > Dolichospermum)
Derived from the reference map by orthology, which does not show that the pathway is active here.
Only part of this genome's gene assignments is listed here. (part 1 of 2)

[Reaction sequence 1 (genes listed for only part of it)]
Step 1: Pyruvate <=> (S)-2-Acetolactate. (S)-2-Acetolactate + CO2 <=> 2 Pyruvate (R00226, EC 2.2.1.6). Catalysed by acetolactate synthase I/II/III large subunit: EZY12_13940, EZY12_21775; acetolactate synthase I/III small subunit: ilvN (EZY12_08040).
Step 2: (S)-2-Acetolactate <=> 3-Hydroxy-3-methyl-2-oxobutanoic acid (R05071, EC 1.1.1.86). Catalysed by ketol-acid reductoisomerase: ilvC (EZY12_17210).
Step 3: 3-Hydroxy-3-methyl-2-oxobutanoic acid <=> (R)-2,3-Dihydroxy-3-methylbutanoate. (R)-2,3-Dihydroxy-3-methylbutanoate + NADP+ <=> 3-Hydroxy-3-methyl-2-oxobutanoic acid + NADPH + H+ (R04440, EC 1.1.1.86). Catalysed by ketol-acid reductoisomerase: ilvC.
  Alternative to steps 2-3: (S)-2-Acetolactate => (R)-2,3-Dihydroxy-3-methylbutanoate. (R)-2,3-Dihydroxy-3-methylbutanoate + NADP+ <=> (S)-2-Acetolactate + NADPH + H+ (R04439, EC 1.1.1.86). Catalysed by ketol-acid reductoisomerase: ilvC.
Step 4: (R)-2,3-Dihydroxy-3-methylbutanoate <=> 3-Methyl-2-oxobutanoic acid. (R)-2,3-Dihydroxy-3-methylbutanoate <=> 3-Methyl-2-oxobutanoic acid + H2O (R04441, EC 4.2.1.9). Catalysed by dihydroxy-acid dehydratase: ilvD (EZY12_03490).
Step 5: 3-Methyl-2-oxobutanoic acid <=> L-Valine. Reaction R01214.
Step 6: New starting compound: 2-Oxobutanoate <=> (S)-2-Aceto-2-hydroxybutanoate. Pyruvate + 2-Oxobutanoate <=> (S)-2-Aceto-2-hydroxybutanoate + CO2 (R08648, EC 2.2.1.6). Catalysed by acetolactate synthase I/II/III large subunit: EZY12_13940, EZY12_21775; acetolactate synthase I/III small subunit: ilvN.
Step 7: (S)-2-Aceto-2-hydroxybutanoate <=> (R)-3-Hydroxy-3-methyl-2-oxopentanoate (R05069, EC 1.1.1.86). Catalysed by ketol-acid reductoisomerase: ilvC.
Step 8: (R)-3-Hydroxy-3-methyl-2-oxopentanoate <=> (R)-2,3-Dihydroxy-3-methylpentanoate. (R)-2,3-Dihydroxy-3-methylpentanoate + NADP+ <=> (R)-3-Hydroxy-3-methyl-2-oxopentanoate + NADPH + H+ (R05068, EC 1.1.1.86). Catalysed by ketol-acid reductoisomerase: ilvC.
Step 9: (R)-2,3-Dihydroxy-3-methylpentanoate <=> (S)-3-Methyl-2-oxopentanoic acid. (R)-2,3-Dihydroxy-3-methylpentanoate <=> (S)-3-Methyl-2-oxopentanoic acid + H2O (R05070, EC 4.2.1.9). Catalysed by dihydroxy-acid dehydratase: ilvD.
Step 10: (S)-3-Methyl-2-oxopentanoic acid <=> L-Isoleucine. Reaction R02199.

[Reaction sequence 2 (genes listed for only part of it)]
Step 1: L-Glutamate <=> L-Glutamyl-tRNA(Glu). Reaction R05578.
Step 2: L-Glutamyl-tRNA(Glu) <=> (S)-4-Amino-5-oxopentanoate. Reaction R04109.
Step 3: (S)-4-Amino-5-oxopentanoate <=> 5-Aminolevulinate. 5-Aminolevulinate <=> (S)-4-Amino-5-oxopentanoate (R02272, EC 5.4.3.8). Catalysed by glutamate-1-semialdehyde 2,1-aminomutase: hemL (EZY12_02715).
Step 4: 5-Aminolevulinate <=> Porphobilinogen. 2 5-Aminolevulinate <=> Porphobilinogen + 2 H2O (R00036, EC 4.2.1.24). Catalysed by porphobilinogen synthase: hemB (EZY12_05925), hemB (EZY12_25290).
Step 5: Porphobilinogen <=> Hydroxymethylbilane. 4 Porphobilinogen + H2O <=> Hydroxymethylbilane + 4 Ammonia (R00084, EC 2.5.1.61). Catalysed by hydroxymethylbilane synthase: hemC (EZY12_17700).
Step 6: Hydroxymethylbilane <=> Uroporphyrinogen III. Hydroxymethylbilane <=> Uroporphyrinogen III + H2O (R03165, EC 4.2.1.75). Catalysed by uroporphyrinogen III methyltransferase / synthase: EZY12_06525.
Step 7: Uroporphyrinogen III <=> Coproporphyrinogen III. Reaction R03197.
Step 8: Coproporphyrinogen III <=> Protoporphyrinogen IX. Coproporphyrinogen III + Oxygen <=> Protoporphyrinogen IX + 2 CO2 + 2 H2O (R03220, EC 1.3.3.3). Catalysed by coproporphyrinogen III oxidase: hemF (EZY12_24420). Alternatively: Coproporphyrinogen III + 2 S-Adenosyl-L-methionine <=> Protoporphyrinogen IX + 2 CO2 + 2 L-Methionine + 2 5'-Deoxyadenosine (R06895, EC 1.3.98.3). Catalysed by oxygen-independent coproporphyrinogen III oxidase: hemN (EZY12_11365).
Step 9: Protoporphyrinogen IX => Protoporphyrin. Protoporphyrinogen IX + 3 Acceptor <=> Protoporphyrin + 3 Reduced acceptor (R12605, EC 1.3.99.-). Catalysed by protoporphyrinogen IX oxidase: hemJ (EZY12_26075).
Step 10: Protoporphyrin <=> Heme. Reaction R00310.

[Reaction sequence 3 (genes listed for only part of it)]
Step 1: Chorismate <=> Anthranilate. Chorismate + Ammonia <=> Anthranilate + Pyruvate + H2O (R00985, EC 4.1.3.27). Catalysed by anthranilate synthase component I: trpE (EZY12_06495). Alternatively: Chorismate + L-Glutamine <=> Anthranilate + Pyruvate + L-Glutamate (R00986, EC 4.1.3.27). Catalysed by anthranilate synthase component I: trpE.
Step 2: Anthranilate <=> N-(5-Phospho-D-ribosyl)anthranilate. Reaction R01073.
Step 3: N-(5-Phospho-D-ribosyl)anthranilate <=> 1-(2-Carboxyphenylamino)-1-deoxy-D-ribulose 5-phosphate. Reaction R03509.
Step 4: 1-(2-Carboxyphenylamino)-1-deoxy-D-ribulose 5-phosphate <=> Indoleglycerol phosphate. 1-(2-Carboxyphenylamino)-1-deoxy-D-ribulose 5-phosphate <=> Indoleglycerol phosphate + CO2 + H2O (R03508, EC 4.1.1.48). Catalysed by indole-3-glycerol phosphate synthase: EZY12_22970.
Step 5: Indoleglycerol phosphate <=> L-Tryptophan. L-Serine + Indoleglycerol phosphate <=> L-Tryptophan + D-Glyceraldehyde 3-phosphate + H2O (R02722, EC 4.2.1.20). Catalysed by tryptophan synthase alpha chain: trpA (EZY12_05660).

[Reaction sequence 4 (genes listed for only part of it)]
Step 1: Ammonia <=> L-Glutamine. ATP + L-Glutamate + Ammonia <=> ADP + Orthophosphate + L-Glutamine (R00253, EC 6.3.1.2). Catalysed by glutamine synthetase: glnA (EZY12_08750).
Step 2: L-Glutamine <=> Carbamoyl phosphate. 2 ATP + L-Glutamine + HCO3- + H2O <=> 2 ADP + Orthophosphate + L-Glutamate + Carbamoyl phosphate (R00575, EC 6.3.5.5). Catalysed by carbamoyl-phosphate synthase large subunit: carB (EZY12_19900); carbamoyl-phosphate synthase small subunit: carA (EZY12_03540).
Step 3: Carbamoyl phosphate <=> L-Citrulline. Carbamoyl phosphate + L-Ornithine <=> Orthophosphate + L-Citrulline (R01398, EC 2.1.3.3). Catalysed by ornithine carbamoyltransferase: argF (EZY12_24285).
Step 4: L-Citrulline <=> N-(L-Arginino)succinate. Reaction R01954.
Step 5: N-(L-Arginino)succinate <=> L-Arginine. N-(L-Arginino)succinate <=> Fumarate + L-Arginine (R01086, EC 4.3.2.1). Catalysed by argininosuccinate lyase: argH (EZY12_09705).
Step 6: L-Arginine <=> CO2 + Ammonia. Reaction R13308.

[Reaction sequence 5 (genes listed for only part of it)]
Step 1: 3-Methyl-2-oxobutanoic acid + Acetyl-CoA <=> alpha-Isopropylmalate. Reaction R01213.
Step 2: alpha-Isopropylmalate <=> (2R,3S)-3-Isopropylmalate. alpha-Isopropylmalate <=> 2-Isopropylmaleate + H2O (R03968, EC 4.2.1.33). Catalysed by 3-isopropylmalate/(R)-2-methylmalate dehydratase large subunit: leuC (EZY12_19150); 3-isopropylmalate/(R)-2-methylmalate dehydratase small subunit: leuD (EZY12_19155). Then: (2R,3S)-3-Isopropylmalate <=> 2-Isopropylmaleate + H2O (R04001, EC 4.2.1.33). Catalysed by 3-isopropylmalate/(R)-2-methylmalate dehydratase large subunit: leuC; 3-isopropylmalate/(R)-2-methylmalate dehydratase small subunit: leuD.
Step 3: (2R,3S)-3-Isopropylmalate => 4-Methyl-2-oxopentanoate. (2R,3S)-3-Isopropylmalate + NAD+ <=> (2S)-2-Isopropyl-3-oxosuccinate + NADH + H+ (R04426, EC 1.1.1.85). Catalysed by 3-isopropylmalate dehydrogenase: leuB (EZY12_14025). Then: 4-Methyl-2-oxopentanoate + CO2 <=> (2S)-2-Isopropyl-3-oxosuccinate (R01652). Non-enzymatic.

[Reaction sequence 6 (genes listed for only part of it)]
Step 1: D-Glucose 1-phosphate <=> dTDP-glucose. Reaction R02328.
Step 2: dTDP-glucose <=> dTDP-4-oxo-6-deoxy-D-glucose. dTDP-glucose <=> dTDP-4-oxo-6-deoxy-D-glucose + H2O (R06513, EC 4.2.1.46). Catalysed by dTDP-glucose 4,6-dehydratase: rfbB (EZY12_22975).
Step 3: dTDP-4-oxo-6-deoxy-D-glucose <=> dTDP-4-dehydro-beta-L-rhamnose (R06514, EC 5.1.3.13). Catalysed by dTDP-4-dehydrorhamnose 3,5-epimerase: rfbC (EZY12_10280), rfbC (EZY12_24560).
Step 4: dTDP-4-dehydro-beta-L-rhamnose <=> dTDP-L-rhamnose. Reaction R02777.

[Reaction sequence 7 (genes listed for only part of it)]
Step 1: Lycopene <=> gamma-Carotene. Reaction R05341.
Step 2: gamma-Carotene <=> beta-Carotene. Reaction R03824.
Step 3: beta-Carotene <=> beta-Cryptoxanthin. beta-Carotene + 2 Reduced ferredoxin + H+ + Oxygen <=> beta-Cryptoxanthin + 2 Oxidized ferredoxin + H2O (R07558, EC 1.14.13.-). Catalysed by beta-carotene hydroxylase: EZY12_24580.
Step 4: beta-Cryptoxanthin <=> Zeaxanthin. beta-Cryptoxanthin + 2 Reduced ferredoxin + H+ + Oxygen <=> Zeaxanthin + 2 Oxidized ferredoxin + H2O (R07559, EC 1.14.13.-). Catalysed by beta-carotene hydroxylase: EZY12_24580.

[Reaction sequence 8 (genes listed for only part of it)]
Step 1: 5-Phospho-alpha-D-ribose 1-diphosphate <=> 1-(5-Phospho-D-ribosyl)-ATP. Reaction R01071.
Step 2: 1-(5-Phospho-D-ribosyl)-ATP <=> Phosphoribosyl-AMP. Reaction R04035.
Step 3: Phosphoribosyl-AMP <=> 5-(5-Phospho-D-ribosylaminoformimino)-1-(5-phosphoribosyl)-imidazole-4-carboxamide. Phosphoribosyl-AMP + H2O <=> 5-(5-Phospho-D-ribosylaminoformimino)-1-(5-phosphoribosyl)-imidazole-4-carboxamide (R04037, EC 3.5.4.19). Catalysed by phosphoribosyl-AMP cyclohydrolase: hisI (EZY12_05900).
Step 4: 5-(5-Phospho-D-ribosylaminoformimino)-1-(5-phosphoribosyl)-imidazole-4-carboxamide <=> N-(5'-Phospho-D-1'-ribulosylformimino)-5-amino-1-(5''-phospho-D-ribosyl)-4-imidazolecarboxamide (R04640, EC 5.3.1.16). Catalysed by phosphoribosylformimino-5-aminoimidazole carboxamide ribotide isomerase: hisA (EZY12_02530).
Step 5: N-(5'-Phospho-D-1'-ribulosylformimino)-5-amino-1-(5''-phospho-D-ribosyl)-4-imidazolecarboxamide <=> D-erythro-1-(Imidazol-4-yl)glycerol 3-phosphate. N-(5'-Phospho-D-1'-ribulosylformimino)-5-amino-1-(5''-phospho-D-ribosyl)-4-imidazolecarboxamide + L-Glutamine <=> D-erythro-1-(Imidazol-4-yl)glycerol 3-phosphate + 1-(5'-Phosphoribosyl)-5-amino-4-imidazolecarboxamide + L-Glutamate (R04558, EC 4.3.2.10). Catalysed by imidazole glycerol-phosphate synthase subunit HisF: hisF (EZY12_15400); imidazole glycerol-phosphate synthase subunit HisH: hisH (EZY12_05220).
Step 6: D-erythro-1-(Imidazol-4-yl)glycerol 3-phosphate <=> 3-(Imidazol-4-yl)-2-oxopropyl phosphate. D-erythro-1-(Imidazol-4-yl)glycerol 3-phosphate <=> 3-(Imidazol-4-yl)-2-oxopropyl phosphate + H2O (R03457, EC 4.2.1.19). Catalysed by imidazoleglycerol-phosphate dehydratase: hisB (EZY12_21975).
Step 7: 3-(Imidazol-4-yl)-2-oxopropyl phosphate <=> L-Histidinol phosphate. Reaction R03243.
Step 8: L-Histidinol phosphate <=> L-Histidinol. Reaction R03013.
Step 9: L-Histidinol <=> L-Histidinal. L-Histidinol + NAD+ <=> L-Histidinal + NADH + H+ (R03012, EC 1.1.1.23). Catalysed by histidinol dehydrogenase: hisD (EZY12_02345).
Step 10: L-Histidinal <=> L-Histidine. L-Histidinal + H2O + NAD+ <=> L-Histidine + NADH + H+ (R01163, EC 1.1.1.23). Catalysed by histidinol dehydrogenase: hisD.

[Reaction sequence 9 (genes listed for only part of it)]
Step 1: Phosphoenolpyruvate + D-Erythrose 4-phosphate <=> 2-Dehydro-3-deoxy-D-arabino-heptonate 7-phosphate. Phosphoenolpyruvate + D-Erythrose 4-phosphate + H2O <=> 2-Dehydro-3-deoxy-D-arabino-heptonate 7-phosphate + Orthophosphate (R01826, EC 2.5.1.54). Catalysed by 3-deoxy-7-phosphoheptulonate synthase: EZY12_08955; 3-deoxy-7-phosphoheptulonate synthase: aroF (EZY12_16860).
Step 2: 2-Dehydro-3-deoxy-D-arabino-heptonate 7-phosphate <=> 3-Dehydroquinate. Reaction R03083.
Step 3: 3-Dehydroquinate <=> 3-Dehydroshikimate. 3-Dehydroquinate <=> 3-Dehydroshikimate + H2O (R03084, EC 4.2.1.10). Catalysed by 3-dehydroquinate dehydratase II: aroQ (EZY12_02900).
Step 4: 3-Dehydroshikimate <=> Shikimate. Reaction R02413.
Step 5: Shikimate <=> Shikimate 3-phosphate. Reaction R02412.
Step 6: Shikimate 3-phosphate <=> 5-O-(1-Carboxyvinyl)-3-phosphoshikimate. Phosphoenolpyruvate + Shikimate 3-phosphate <=> Orthophosphate + 5-O-(1-Carboxyvinyl)-3-phosphoshikimate (R03460, EC 2.5.1.19). Catalysed by 3-phosphoshikimate 1-carboxyvinyltransferase: aroA (EZY12_15915).
Step 7: 5-O-(1-Carboxyvinyl)-3-phosphoshikimate <=> Chorismate. 5-O-(1-Carboxyvinyl)-3-phosphoshikimate <=> Chorismate + Orthophosphate (R01714, EC 4.2.3.5). Catalysed by chorismate synthase: aroC (EZY12_23520).

[Reaction sequence 10 (genes listed for only part of it)]
Step 1: D-Glucose 1-phosphate <=> ADP-glucose. ATP + D-Glucose 1-phosphate <=> Diphosphate + ADP-glucose (R00948, EC 2.7.7.27). Catalysed by glucose-1-phosphate adenylyltransferase: EZY12_08330.
Step 2: ADP-glucose <=> Amylose. ADP-glucose + Amylose <=> ADP + Amylose (R02421, EC 2.4.1.21). Catalysed by starch synthase: glgA (EZY12_17695).
Step 3: Amylose <=> Starch (R02110, EC 2.4.1.18). Catalysed by 1,4-alpha-glucan branching enzyme: glgB (EZY12_22760).
Step 4: Starch <=> Maltodextrin. Starch + n H2O <=> (n+1) Maltodextrin (R11261, EC 3.2.1.68). Catalysed by isoamylase: glgX (EZY12_02690).
Step 5: Maltodextrin <=> 1-alpha-D-[(1->4)-alpha-D-Glucosyl](n-1)-alpha-D-glucopyranoside. Reaction R01824.
Step 6: 1-alpha-D-[(1->4)-alpha-D-Glucosyl](n-1)-alpha-D-glucopyranoside <=> alpha,alpha-Trehalose. Reaction R11256.

[Reaction sequence 11]
Step 1: Chorismate <=> Prephenate (R01715, EC 5.4.99.5). Catalysed by chorismate mutase: aroH (EZY12_24610).
Step 2: Prephenate <=> Phenylpyruvate. Prephenate <=> Phenylpyruvate + H2O + CO2 (R01373, EC 4.2.1.51). Catalysed by prephenate dehydratase: pheA (EZY12_03590).
Step 3: Phenylpyruvate <=> L-Phenylalanine. L-Phenylalanine + 2-Oxoglutarate <=> Phenylpyruvate + L-Glutamate (R00694, EC 2.6.1.1). Catalysed by aspartate aminotransferase: EZY12_17350.

[Further reactions]
  9,9'-dicis-zeta-Carotene <=> 7,9,9'-tricis-Neurosporene. 9,9'-dicis-zeta-Carotene + Quinone <=> 7,9,9'-tricis-Neurosporene + Hydroquinone (R09656, EC 1.3.5.6). Catalysed by zeta-carotene desaturase: zds (EZY12_08600).
  7,9,9'-tricis-Neurosporene <=> 7,9,7',9'-tetracis-Lycopene. 7,9,9'-tricis-Neurosporene + Quinone <=> 7,9,7',9'-tetracis-Lycopene + Hydroquinone (R09658, EC 1.3.5.6). Catalysed by zeta-carotene desaturase: zds.
  all-trans-zeta-Carotene <=> all-trans-Neurosporene. all-trans-zeta-Carotene + Reduced acceptor + Oxygen <=> all-trans-Neurosporene + 2 H2O + Acceptor (R04798, EC 1.3.5.6). Catalysed by zeta-carotene desaturase: zds.
  all-trans-Neurosporene <=> Lycopene. all-trans-Neurosporene + Reduced acceptor + Oxygen <=> Lycopene + Acceptor + 2 H2O (R04800, EC 1.3.5.6). Catalysed by zeta-carotene desaturase: zds.
  Isochorismate <=> 2-Succinyl-5-enolpyruvyl-6-hydroxy-3-cyclohexene-1-carboxylate. Isochorismate + 2-Oxoglutarate <=> 2-Succinyl-5-enolpyruvyl-6-hydroxy-3-cyclohexene-1-carboxylate + CO2 (R08165, EC 2.2.1.9). Catalysed by 2-succinyl-5-enolpyruvyl-6-hydroxy-3-cyclohexene-1-carboxylate synthase: menD (EZY12_09900).
  2-Succinyl-5-enolpyruvyl-6-hydroxy-3-cyclohexene-1-carboxylate <=> (1R,6R)-6-Hydroxy-2-succinylcyclohexa-2,4-diene-1-carboxylate. 2-Succinyl-5-enolpyruvyl-6-hydroxy-3-cyclohexene-1-carboxylate <=> (1R,6R)-6-Hydroxy-2-succinylcyclohexa-2,4-diene-1-carboxylate + Pyruvate (R08166, EC 4.2.99.20). Catalysed by 2-succinyl-6-hydroxy-2,4-cyclohexadiene-1-carboxylate synthase: menH (EZY12_15205).
  2-Succinylbenzoyl-CoA <=> 1,4-Dihydroxy-2-naphthoyl-CoA. 2-Succinylbenzoyl-CoA <=> 1,4-Dihydroxy-2-naphthoyl-CoA + H2O (R07263, EC 4.1.3.36). Catalysed by naphthoate synthase: menB (EZY12_00595).
  Demethylphylloquinol <=> Phylloquinol. Demethylphylloquinol + S-Adenosyl-L-methionine <=> Phylloquinol + S-Adenosyl-L-homocysteine (R04994, EC 2.1.1.329). Catalysed by demethylphylloquinol methyltransferase: ubiE (EZY12_25180).
  D-Ribulose 1,5-bisphosphate <=> 2-Phosphoglycolate + 3-Phospho-D-glycerate. D-Ribulose 1,5-bisphosphate + Oxygen <=> 3-Phospho-D-glycerate + 2-Phosphoglycolate (R03140, EC 4.1.1.39). Catalysed by ribulose-bisphosphate carboxylase large chain: EZY12_23180; ribulose-bisphosphate carboxylase small chain: EZY12_23170.
  2-Phosphoglycolate <=> Glycolate. 2-Phosphoglycolate + H2O <=> Glycolate + Orthophosphate (R01334, EC 3.1.3.18). Catalysed by phosphoglycolate phosphatase: EZY12_17775.
  Glycolate + Oxygen <=> Glyoxylate + Hydrogen peroxide (R00475, EC 1.1.3.15). Catalysed by glycolate dehydrogenase FAD-linked subunit: glcD (EZY12_21625); glycolate dehydrogenase FAD-binding subunit: EZY12_16290.
  Glycine <=> Ammonia. Glycine + Tetrahydrofolate + NAD+ <=> 5,10-Methylenetetrahydrofolate + Ammonia + CO2 + NADH + H+ (R01221, EC 1.4.1.27). Catalysed by glycine cleavage system P protein (glycine dehydrogenase): gcvP (EZY12_01680); dihydrolipoyl dehydrogenase: lpdA (EZY12_05040); glycine cleavage system T protein (aminomethyltransferase): gcvT (EZY12_14780); glycine cleavage system H protein: gcvH (EZY12_14775).
  GTP <=> 2,5-Diamino-6-(5-phospho-D-ribosylamino)pyrimidin-4(3H)-one. GTP + 4 H2O <=> Formate + 2,5-Diamino-6-(5-phospho-D-ribosylamino)pyrimidin-4(3H)-one + 2 Orthophosphate (R00425, EC 3.5.4.25). Catalysed by 3,4-dihydroxy 2-butanone 4-phosphate synthase / GTP cyclohydrolase II: ribA (EZY12_24980).
  2,5-Diamino-6-(5-phospho-D-ribosylamino)pyrimidin-4(3H)-one <=> 5-Amino-6-(5'-phosphoribosylamino)uracil. 2,5-Diamino-6-(5-phospho-D-ribosylamino)pyrimidin-4(3H)-one + H2O <=> 5-Amino-6-(5'-phosphoribosylamino)uracil + Ammonia (R03459, EC 3.5.4.26). Catalysed by diaminohydroxyphosphoribosylaminopyrimidine deaminase / 5-amino-6-(5-phosphoribosylamino)uracil reductase: ribD (EZY12_16595).
  5-Amino-6-(5'-phosphoribosylamino)uracil <=> 5-Amino-6-(5'-phospho-D-ribitylamino)uracil. 5-Amino-6-(5'-phospho-D-ribitylamino)uracil + NADP+ <=> 5-Amino-6-(5'-phosphoribosylamino)uracil + NADPH + H+ (R03458, EC 1.1.1.193). Catalysed by diaminohydroxyphosphoribosylaminopyrimidine deaminase / 5-amino-6-(5-phosphoribosylamino)uracil reductase: ribD.
  D-Ribulose 5-phosphate <=> L-3,4-Dihydroxybutan-2-one 4-phosphate. D-Ribulose 5-phosphate <=> L-3,4-Dihydroxybutan-2-one 4-phosphate + Formate (R07281, EC 4.1.99.12). Catalysed by 3,4-dihydroxy 2-butanone 4-phosphate synthase / GTP cyclohydrolase II: ribA.
  2-Polyprenyl-6-methoxyphenol <=> 2-Methoxy-6-all-trans-polyprenyl-1,4-benzoquinol. 2-Polyprenyl-6-methoxyphenol + Oxygen <=> 2-Methoxy-6-all-trans-polyprenyl-1,4-benzoquinol + H2O (R12658, EC 1.14.13.-). Catalysed by 2-octaprenyl-6-methoxyphenol hydroxylase: EZY12_00490.
  D-Glyceraldehyde 3-phosphate + Pyruvate <=> 1-Deoxy-D-xylulose 5-phosphate. Pyruvate + D-Glyceraldehyde 3-phosphate <=> 1-Deoxy-D-xylulose 5-phosphate + CO2 (R05636, EC 2.2.1.7). Catalysed by 1-deoxy-D-xylulose-5-phosphate synthase: EZY12_18475.
  2-C-Methyl-D-erythritol 2,4-cyclodiphosphate <=> 1-Hydroxy-2-methyl-2-butenyl 4-diphosphate. 2-C-Methyl-D-erythritol 2,4-cyclodiphosphate + 2 Reduced ferredoxin <=> 1-Hydroxy-2-methyl-2-butenyl 4-diphosphate + H2O + 2 Oxidized ferredoxin (R08689, EC 1.17.7.1). Catalysed by (E)-4-hydroxy-3-methylbut-2-enyl-diphosphate synthase: ispG (EZY12_04255).
  2-C-Methyl-D-erythritol 2,4-cyclodiphosphate <=> 1-Hydroxy-2-methyl-2-butenyl 4-diphosphate. 1-Hydroxy-2-methyl-2-butenyl 4-diphosphate + H2O + Oxidized flavodoxin <=> 2-C-Methyl-D-erythritol 2,4-cyclodiphosphate + Reduced flavodoxin (R10859, EC 1.17.7.3). Catalysed by (E)-4-hydroxy-3-methylbut-2-enyl-diphosphate synthase: ispG.
  Uroporphyrinogen III <=> Precorrin 2. 2 S-Adenosyl-L-methionine + Uroporphyrinogen III <=> 2 S-Adenosyl-L-homocysteine + Precorrin 2 (R03194, EC 2.1.1.107). Catalysed by uroporphyrin-III C-methyltransferase: cobA (EZY12_12090); uroporphyrinogen III methyltransferase / synthase: EZY12_06525.
  Indoleglycerol phosphate <=> Indole. Indoleglycerol phosphate <=> Indole + D-Glyceraldehyde 3-phosphate (R02340, EC 4.2.1.20). Catalysed by tryptophan synthase alpha chain: trpA.
  L-Aspartate 4-semialdehyde <=> (2S,4S)-4-Hydroxy-2,3,4,5-tetrahydrodipicolinate. L-Aspartate 4-semialdehyde + Pyruvate <=> (2S,4S)-4-Hydroxy-2,3,4,5-tetrahydrodipicolinate + H2O (R10147, EC 4.3.3.7). Catalysed by 4-hydroxy-tetrahydrodipicolinate synthase: dapA (EZY12_00060).
  2,3,4,5-Tetrahydrodipicolinate <=> LL-2,6-Diaminoheptanedioate. LL-2,6-Diaminoheptanedioate + 2-Oxoglutarate <=> 2,3,4,5-Tetrahydrodipicolinate + L-Glutamate + H2O (R07613, EC 2.6.1.83). Catalysed by LL-diaminopimelate aminotransferase: EZY12_06100.
  meso-2,6-Diaminoheptanedioate <=> L-Lysine. meso-2,6-Diaminoheptanedioate <=> L-Lysine + CO2 (R00451, EC 4.1.1.20). Catalysed by diaminopimelate decarboxylase: lysA (EZY12_25765).
  O-Phospho-L-serine <=> N-[(2S)-2-Amino-2-carboxyethyl]-L-glutamate. O-Phospho-L-serine + L-Glutamate <=> N-[(2S)-2-Amino-2-carboxyethyl]-L-glutamate + Orthophosphate (R11705, EC 2.5.1.140). Catalysed by N-(2-amino-2-carboxyethyl)-L-glutamate synthase: sbnA (EZY12_24660).
  N-[(2S)-2-Amino-2-carboxyethyl]-L-glutamate <=> L-2,3-Diaminopropanoate. N-[(2S)-2-Amino-2-carboxyethyl]-L-glutamate + NAD+ + H2O <=> 2-Oxoglutarate + L-2,3-Diaminopropanoate + NADH + H+ (R11655, EC 1.5.1.51). Catalysed by N-[(2S)-2-amino-2-carboxyethyl]-L-glutamate dehydrogenase: sbnB (EZY12_24665).

The pathway described above: Biosynthesis of secondary metabolites - Dolichospermum sp. DET69
KEGG pathway dot01110
Class: Pathway map
